output_pathwaytools_sf301 (PaulineGHG/aucomana): urea cycle
Organism: an organism or community that the file does not name
4 reactions and 4 genes.

1. carbamoyl-phosphate synthase large subunit (RXN-13202)
   2 ATP + hydrogencarbonate + ammonium → 2 ADP + phosphate + carbamoyl phosphate + 2 H+  (cytosol)
   Genes: SF0030

2. ornithine carbamoyltransferase 1 (ORNCARBAMTRANSFER-RXN)
   L-ornithine + carbamoyl phosphate ⇌ H+ + L-citrulline + phosphate  (cytosol)
   Genes: SF4235

3. argininosuccinate synthetase (ARGSUCCINSYN-RXN)
   L-aspartate + ATP + L-citrulline → H+ + L-arginino-succinate + diphosphate + AMP  (cytosol)
   Genes: SF3213

4. argininosuccinate lyase (ARGSUCCINLYA-RXN)
   L-arginino-succinate ⇌ fumarate + L-arginine  (cytosol)
   Genes: SF4037